R_reduced_model_CF_WT_P4_Bio143 (LewisLabUCSD/iCHO3K): GLYOXYLATE AND DICARBOXYLATE METABOLISM
Organism: an organism or community that the file does not name
15 reactions and 32 genes.

1. glyoxylate oxidase
   h2o + NAD+ + glyoxylate -> 2 H+ + NADH + oxalate  (cytosol)
   Genes: Ldha or Ldhb or Uevld or LOC100751672

2. Glycolate dehydrogenase (NADP), EC 1.1.1.79
   H+ + NADPH + glyoxylate -> NADP+ + glycolate c2h3o3  (cytosol)
   Genes: Grhpr

3. Glycolate dehydrogenase (NADP), mitochondrial, EC 1.1.1.79
   glyoxylate + H+ + NADPH -> NADP+ + glycolate c2h3o3  (mitochondrion)

4. Glycolate oxidase, peroxisome, EC 1.1.3.15
   o2 + glycolate c2h3o3 -> glyoxylate + hydrogen peroxide  (peroxisome)
   Genes: Hao1 or Hao2

5. glyoxylate oxidase, peroxisomal, EC 1.2.3.5
   glyoxylate + h2o + o2 -> hydrogen peroxide + H+ + oxalate  (peroxisome)
   Genes: Hao1 or Hao2

6. hydroxypyruvate decarboxylase, EC 4.1.1.40
   H+ + hydroxypyruvate -> co2 + glycolaldehyde  (cytosol)

7. D-Fructose 1-phosphate D-glyceraldehyde-3-phosphate-lyase, EC 4.1.2.19
   d-xylulose 1-phosphate <-> dihydroxyacetone phosphate + glycolaldehyde  (cytosol)
   Genes: Aldoa or Aldoc or Aldob or LOC100753853

8. Glycolaldehyde dehydrogenase, EC 1.2.1.21
   h2o + NAD+ + glycolaldehyde -> 2 H+ + NADH + glycolate c2h3o3  (cytosol)
   Genes: Aldh1a3 or LOC100755596 or LOC100761706 or LOC100768654 or LOC100757658 or LOC100757371 or LOC100768367 or Aldh7a1 or Aldh9a1 or Aldh3b2 or Aldh1a2 or LOC100756470 or Aldh8a1

9. hydroxypyruvate decarboxylase, mitochondria, EC 4.1.1.40
   H+ + hydroxypyruvate -> co2 + glycolaldehyde  (mitochondrion)

10. Glycolaldehyde dehydrogenase, mitochondrial, EC 1.2.1.21
   h2o + NAD+ + glycolaldehyde -> 2 H+ + NADH + glycolate c2h3o3  (mitochondrion)
   Genes: Aldh7a1 or Aldh1b1 or Aldh2 or Aldh4a1 or Aldh5a1 or Aldh6a1

11. hydroxypyruvate reductase (NADH)
   H+ + NADH + hydroxypyruvate -> NAD+ + (s)-glycerate  (cytosol)
   Genes: Grhpr or Ldhb or Ldha or LOC100770821

12. hydroxypyruvate reductase (NADH), EC 1.1.1.26, 1.1.1.29, 1.1.1.81
   H+ + NADH + hydroxypyruvate -> NAD+ + d-glycerate  (cytosol)
   Genes: Grhpr or Ldhb or Ldha or LOC100770821

13. glycerate kinase, EC 2.7.1.165, 2.7.1.31
   atp c10h12n5o13p3 + d-glycerate -> H+ + adp c10h12n5o10p2 + d-glycerate 2-phosphate  (cytosol)
   Genes: Glyctk

14. Hydroxypyruvate reductase (NADPH), EC 1.1.1, 1.1.1.79, 1.1.1.81
   H+ + NADPH + hydroxypyruvate -> NADP+ + d-glycerate  (cytosol)
   Genes: Grhpr

15. ketohexokinase (D-xylulose)
   atp c10h12n5o13p3 + d-xylulose -> H+ + adp c10h12n5o10p2 + d-xylulose 1-phosphate  (cytosol)
   Genes: Khk